blankName (saracardoso/Metabolic_Models): Omega-6 fatty acid metabolism
Organism: Homo sapiens
39 reactions and 38 genes.

- H+ + linoleoyl-CoA + NADPH + O2 -> gamma-linolenoyl-CoA + 2 H2O + NADP+ in the cytosol. MAR02368 (EC 1.14.19.3), encoded by FADS2 or FADS1 or FADS3. Closed in the default model.
- gamma-linolenoyl-CoA + H+ + malonyl-CoA -> 3-oxo-dihomo-gamma-linolenoyl-CoA + CO2 + CoA in the cytosol. MAR02371 (EC 2.3.1.199), encoded by ELOVL5 or ELOVL1 or ELOVL4 or ELOVL3 or ELOVL7 or ELOVL6 or ELOVL2. PMID 10970790, 10970790.
- 3-oxo-dihomo-gamma-linolenoyl-CoA + H+ + NADPH -> 3(S)-hydroxy-dihomo-gamma-linolenoyl-CoA + NADP+ in the cytosol. MAR02374, no gene assigned.
- 3(S)-hydroxy-dihomo-gamma-linolenoyl-CoA -> H2O + trans-2-cis,cis,cis-8,11,14-eicosatetraenoyl-CoA in the cytosol. MAR02376, no gene assigned.
- H+ + NADPH + trans-2-cis,cis,cis-8,11,14-eicosatetraenoyl-CoA -> dihomo-gamma-linolenoyl-CoA + NADP+ in the cytosol. MAR02378 (EC 1.3.1.93), encoded by TECR or TECRL. PMID 10970790, 10970790.
- dihomo-gamma-linolenoyl-CoA + H+ + NADPH + O2 -> arachidonyl-CoA + 2 H2O + NADP+ in the cytosol. MAR02380 (EC 1.14.19.-), encoded by FADS2 or FADS1 or FADS3. Closed in the default model.
- arachidonyl-CoA + H+ + malonyl-CoA -> 3-oxo-docosa-7,10,13,16-all-cis-tetraenoyl-CoA + CO2 + CoA in the cytosol. MAR02383 (EC 2.3.1.199), encoded by ELOVL5 or ELOVL1 or ELOVL4 or ELOVL3 or ELOVL7 or ELOVL6 or ELOVL2. PMID 10970790, 10970790.
- 3-oxo-docosa-7,10,13,16-all-cis-tetraenoyl-CoA + H+ + NADPH -> 3(S)-hydroxy-docosa-7,10,13,16-all-cis-tetraenoyl-CoA + NADP+ in the cytosol. MAR02387 (EC 1.1.1.330), encoded by HSD17B12. PMID 10970790, 10970790.
- 3(S)-hydroxy-docosa-7,10,13,16-all-cis-tetraenoyl-CoA -> (2E,7Z,10Z,13Z,16Z)-docosapentaenoyl-CoA + H2O in the cytosol. MAR02389 (EC 4.2.1.134), encoded by HACD3 or HIGD2A or HACD1 or HACD4 or HACD2. PMID 10970790, 10970790.
- (2E,7Z,10Z,13Z,16Z)-docosapentaenoyl-CoA + H+ + NADPH -> (7Z,10Z,13Z,16Z)-docosatetraenoyl-CoA + NADP+ in the cytosol. MAR02391, no gene assigned.
- (7Z,10Z,13Z,16Z)-docosatetraenoyl-CoA + H+ + NADPH + O2 -> (4Z,7Z,10Z,13Z,16Z)-docosapentaenoyl-CoA + 2 H2O + NADP+ in the cytosol. MAR02393, no gene assigned. Closed in the default model.
- (7Z,10Z,13Z,16Z)-docosatetraenoyl-CoA + H+ + malonyl-CoA -> 3-oxo-tetracosa-9,12,15,18-all-cis-tetraenoyl-CoA + CO2 + CoA in the cytosol. MAR02395 (EC 2.3.1.199), encoded by ELOVL5 or ELOVL1 or ELOVL4 or ELOVL3 or ELOVL7 or ELOVL6 or ELOVL2.
- 3-oxo-tetracosa-9,12,15,18-all-cis-tetraenoyl-CoA + H+ + NADPH -> 3(S)-hydroxy-tetracosa-12,15,18,21-all-cis-tetraenoyl-CoA + NADP+ in the cytosol. MAR02397 (EC 1.1.1.330), encoded by HSD17B12. PMID 10970790, 10970790.
- 3(S)-hydroxy-tetracosa-12,15,18,21-all-cis-tetraenoyl-CoA -> 2-trans-9,12,15,18-all-cis-tetracosapentaenoyl-CoA + H2O in the cytosol. MAR02399 (EC 4.2.1.134), encoded by HACD3 or HIGD2A or HACD1 or HACD4 or HACD2. PMID 10970790, 10970790.
- 2-trans-9,12,15,18-all-cis-tetracosapentaenoyl-CoA + H+ + NADPH -> (9Z,12Z,15Z,18Z)-tetracosatetraenoyl-CoA + NADP+ in the cytosol. MAR02401 (EC 1.3.1.93), encoded by TECR or TECRL. PMID 10970790, 10970790.
- (9Z,12Z,15Z,18Z)-tetracosatetraenoyl-CoA + H+ + NADPH + O2 -> (6Z,9Z,12Z,15Z,18Z)-tetracosapentaenoyl-CoA + 2 H2O + NADP+ in the cytosol. MAR02403, no gene assigned. Closed in the default model.
- dihomo-gamma-linolenoyl-CoA + H+ + malonyl-CoA -> 3-oxo-docosa-cis,cis,cis-10,13,16-trienoyl-CoA + CO2 + CoA in the cytosol. MAR02415 (EC 2.3.1.199), encoded by ELOVL5 or ELOVL1 or ELOVL4 or ELOVL3 or ELOVL7 or ELOVL6 or ELOVL2. PMID 10970790, 10970790.
- 3-oxo-docosa-cis,cis,cis-10,13,16-trienoyl-CoA + H+ + NADPH -> 3(S)-hydroxy-10,13,16-all-cis-docosatrienoyl-CoA + NADP+ in the cytosol. MAR02417 (EC 1.1.1.330), encoded by HSD17B12. PMID 10970790, 10970790.
- 3(S)-hydroxy-10,13,16-all-cis-docosatrienoyl-CoA -> H2O + trans,cis,cis,cis-2,10,13,16-docosatetraenoyl-CoA in the cytosol. MAR02419 (EC 4.2.1.134), encoded by HACD3 or HIGD2A or HACD1 or HACD4 or HACD2. PMID 10970790, 10970790.
- H+ + NADPH + trans,cis,cis,cis-2,10,13,16-docosatetraenoyl-CoA -> 10,13,16-docosatrienoyl-CoA + NADP+ in the cytosol. MAR02421 (EC 1.3.1.93), encoded by TECR or TECRL. PMID 10970790, 10970790.
- (6Z,9Z,12Z,15Z,18Z)-tetracosapentaenoyl-CoA + O2 -> H2O2 + trans-2-all-cis-6,9,12,15,18-tetracosahexaenoyl-CoA in the peroxisome. MAR02408 (EC 1.3.3.6), encoded by ACOX3 or ACOX1. PMID 11734209, 11734209.
- H2O + trans-2-all-cis-6,9,12,15,18-tetracosahexaenoyl-CoA -> 3(S)-hydroxy-tetracosa-6,9,12,15,18-all-cis-pentaenoyl-CoA in the peroxisome. MAR02409 (EC 4.2.1.17), encoded by HADHA and EHHADH and ECI1 and ECI2. PMID 11734209, 11734209.
- 3(S)-hydroxy-tetracosa-6,9,12,15,18-all-cis-pentaenoyl-CoA + NAD+ -> 3-oxo-all-cis-6,9,12,15,18-tetracosapentaenoyl-CoA + H+ + NADH in the peroxisome. MAR02410 (EC 1.1.1.35, 1.1.1.211), encoded by ACAA1 and EHHADH and HSD17B4. PMID 11734209, 11734209.
- 3-oxo-all-cis-6,9,12,15,18-tetracosapentaenoyl-CoA + CoA -> (4Z,7Z,10Z,13Z,16Z)-docosapentaenoyl-CoA + acetyl-CoA in the peroxisome. MAR02411 (EC 2.3.1.16), encoded by ACAA1 and MYO5B. PMID 11734209, 11734209.
- H+ + linoleoyl-CoA + malonyl-CoA -> 3-oxoeicosa-cis,cis-11,14-dienoyl-CoA + CO2 + CoA in the cytosol. MAR02423 (EC 2.3.1.199), encoded by ELOVL5 or ELOVL1 or ELOVL4 or ELOVL3 or ELOVL7 or ELOVL6 or ELOVL2. PMID 10970790, 10970790.
- 3-oxoeicosa-cis,cis-11,14-dienoyl-CoA + H+ + NADPH -> (3S)-hydroxy-eicosa-cis,cis-11,14-dienoyl-CoA + NADP+ in the cytosol. MAR02426 (EC 1.1.1.330), encoded by HSD17B12. PMID 10970790, 10970790.
- (3S)-hydroxy-eicosa-cis,cis-11,14-dienoyl-CoA -> H2O + trans,cis,cis-2,11,14-eicosatrienoyl-CoA in the cytosol. MAR02428 (EC 4.2.1.134), encoded by HACD3 or HIGD2A or HACD1 or HACD4 or HACD2. PMID 10970790, 10970790.
- H+ + NADPH + trans,cis,cis-2,11,14-eicosatrienoyl-CoA -> (11Z,14Z)-eicosadienoyl-CoA + NADP+ in the cytosol. MAR02430 (EC 1.3.1.93), encoded by TECR or TECRL. PMID 10970790, 10970790.
- (11Z,14Z)-eicosadienoyl-CoA + H+ + malonyl-CoA -> 3-oxodocasa-cis,cis-13,16-dienoyl-CoA + CO2 + CoA in the cytosol. MAR02433 (EC 2.3.1.199), encoded by ELOVL5 or ELOVL1 or ELOVL4 or ELOVL3 or ELOVL7 or ELOVL6 or ELOVL2. PMID 10970790, 10970790.
- 3-oxodocasa-cis,cis-13,16-dienoyl-CoA + H+ + NADPH -> (3S)-hydroxy-docasa-cis,cis-13,16-dienoyl-CoA + NADP+ in the cytosol. MAR02434 (EC 1.1.1.330), encoded by HSD17B12. PMID 10970790, 10970790.
- (3S)-hydroxy-docasa-cis,cis-13,16-dienoyl-CoA -> H2O + trans,cis,cis-2,13,16-docasatrienoyl-CoA in the cytosol. MAR02435 (EC 4.2.1.134), encoded by HACD3 or HIGD2A or HACD1 or HACD4 or HACD2. PMID 10970790, 10970790.
- H+ + NADPH + trans,cis,cis-2,13,16-docasatrienoyl-CoA -> (13Z,16Z)-docosadienoyl-CoA + NADP+ in the cytosol. MAR02436 (EC 1.3.1.93), encoded by TECR or TECRL. PMID 10970790, 10970790.
- FAD + gamma-linolenoyl-CoA -> (2E,6Z,9Z,12Z)-octadecatetraenoyl-CoA + FADH2 in the mitochondria. MAR03452 (EC 1.3.8.7, 1.3.8.8, 1.3.8.9, 1.3.99.-), encoded by ACADVL or ACADL or ACADM or ACAD9. PMID 10407780, 7775433.
- (2E,6Z,9Z,12Z)-octadecatetraenoyl-CoA + H2O -> 3(S)-hydroxy-(6Z,9Z,12Z)-octadecatrienoyl-CoA in the mitochondria. MAR03453 (EC 4.2.1.17), encoded by HADHA and EHHADH and ECHS1. PMID 10407780, 7775433.
- 3(S)-hydroxy-(6Z,9Z,12Z)-octadecatrienoyl-CoA + NAD+ <-> 3-oxo-(6Z,9Z,12Z)-octadecatrienoyl-CoA + H+ + NADH in the mitochondria. MAR03454 (EC 1.1.1.35, 1.1.1.211), encoded by HSD17B10 and HADHA and HADH. PMID 10407780, 7775433.
- (4Z,7Z,10Z)-hexadecatrienoyl-CoA + acetyl-CoA <-> 3-oxo-(6Z,9Z,12Z)-octadecatrienoyl-CoA + CoA in the mitochondria. MAR03455 (EC 2.3.1.16, 1.1.1.211), encoded by HADHA and HADHB and ACAA2. PMID 10407780, 7775433.
- (4Z,7Z,10Z)-hexadecatrienoyl-CoA + O2 -> (2E,4Z,7Z,10Z)-hexadecatetraenoyl-CoA + H2O2 in the mitochondria. MAR03456 (EC 1.3.8.7, 1.3.8.8, 1.3.8.9, 1.3.99.-), encoded by ACADVL or ACADL or ACADM or ACAD9. PMID 10407780, 7775433.
- (2E,4Z,7Z,10Z)-hexadecatetraenoyl-CoA + H+ + NADPH <-> (3Z,7Z,10Z)-hexadecatrienoyl-CoA + NADP+ in the mitochondria. MAR03457 (EC 1.3.1.34), encoded by DECR1 or DECR2. PMID 10407780, 7775433.
- (3Z,7Z,10Z)-hexadecatrienoyl-CoA -> trans,cis,cis-2,7,10-hexadecatrienoyl-CoA in the mitochondria. MAR03458 (EC 5.3.3.8), encoded by ECI1 or ECI2. PMID 10407780, 7775433.

Genes: FADS2, FADS1, FADS3, ELOVL5, ELOVL1, ELOVL4, ELOVL3, ELOVL7, ELOVL6, ELOVL2, TECR, TECRL, HSD17B12, HACD3, HIGD2A, HACD1, HACD4, HACD2, ACOX3, ACOX1, HADHA, EHHADH, ECI1, ECI2, ACAA1, HSD17B4, MYO5B, ACADVL, ACADL, ACADM, ACAD9, ECHS1, HSD17B10, HADH, HADHB, ACAA2, DECR1, DECR2